Path2Models BMID000000140869: Amino sugar and nucleotide sugar metabolism
Organism: Mycobacterium marinum (strain ATCC BAA-535 / M)
32 reactions and 54 genes.
The model assigns no subsystems; reactions are grouped by the KEGG pathway of their KEGG reaction, so a group may be only a fragment of its pathway. Arrows are two-way because the pipeline did not curate directions.

reaction | equation | compartment | EC | gene rule | PMID
UDP-glucose 4-epimerase | UDP-D-glucose(2-) <=> UDP-alpha-D-galactose | intracellular | 5.1.3.2 | MMAR_0829 or MMAR_0882 or MMAR_5133 or MetaCyc_GJOB_830_MONOMER or MetaCyc_GJOB_881_MONOMER or MetaCyc_GJOB_1820_MONOMER or MetaCyc_GJOB_2325_MONOMER or MetaCyc_GJOB_2351_MONOMER or MetaCyc_GJOB_4926_MONOMER or MetaCyc_GJOB_5175_MONOMER | -
UDP-glucose:alpha-D-galactose-1-phosphate uridylyltransferase | alpha-D-galactose 1-phosphate(2-) + UDP-D-glucose(2-) <=> alpha-D-glucose 1-phosphate(2-) + UDP-alpha-D-galactose | intracellular | 2.7.7.12 | MMAR_0940 or MetaCyc_GJOB_940_MONOMER | -
alpha-D-Glucose 1-phosphate 1,6-phosphomutase | alpha-D-glucose 6-phosphate(2-) <=> alpha-D-glucose 1-phosphate(2-) | intracellular | 5.4.2.10, 5.4.2.2, 5.4.2.5, 5.4.2.6, 5.4.2.8 | MMAR_1591 or MetaCyc_GJOB_1599_MONOMER | -
UTP:alpha-D-glucose-1-phosphate uridylyltransferase | H(+) + diphosphate(3-) + UDP-D-glucose(2-) <=> H(+) + UTP (3-) + alpha-D-glucose 1-phosphate(2-) | intracellular | 2.7.7.9 | MMAR_4521 or MetaCyc_GJOB_4557_MONOMER | -
CTP:alpha-D-glucose-1-phosphate cytidylyltransferase | H(+) + diphosphate(3-) + CDP-D-glucose(2-) <=> H(+) + CTP(3-) + alpha-D-glucose 1-phosphate(2-) | intracellular | 2.7.7.33 | MMAR_2334 | -
ATP:alpha-D-glucose-1-phosphate adenylyltransferase | H(+) + ATP + alpha-D-glucose 1-phosphate(2-) <=> diphosphate(3-) + ADP-D-glucose | intracellular | 2.7.7.27 | MMAR_4225 or MetaCyc_GJOB_4258_MONOMER | -
GTP:alpha-D-mannose-1-phosphate guanylyltransferase | H(+) + GTP + alpha-D-mannose 1-phosphate(2-) <=> diphosphate(3-) + GDP-alpha-D-mannose | intracellular | 2.7.7.13 | MMAR_1277 | -
GDP:D-mannose-1-phosphate guanylyltransferase | H(+) + GDP-alpha-D-mannose + phosphate <=> H(+) + GDP(2-) + alpha-D-mannose 1-phosphate(2-) | intracellular | 2.7.7.22 | MMAR_1277 | -
D-mannose 6-phosphate 1,6-phosphomutase | alpha-D-mannose 1-phosphate(2-) <=> D-mannopyranose 6-phosphate(2-) | intracellular | 5.4.2.8 | MMAR_1218 or MMAR_1285 or MetaCyc_GJOB_1224_MONOMER or MetaCyc_GJOB_1291_MONOMER | -
D-mannose-6-phosphate aldose-ketose-isomerase | beta-D-fructofuranose 6-phosphate(2-) <=> D-mannopyranose 6-phosphate(2-) | intracellular | 5.3.1.8 | MMAR_1287 or MetaCyc_GJOB_1293_MONOMER | -
UTP:N-acetyl-alpha-D-glucosamine-1-phosphate uridylyltransferase | H(+) + diphosphate(3-) + UDP-N-acetyl-alpha-D-glucosamine(2-) <=> H(+) + UTP (3-) + N-acetyl-alpha-D-glucosamine 1-phosphate(2-) | intracellular | 2.7.7.23 | MMAR_4467 or MetaCyc_GJOB_4502_MONOMER | -
Acetyl-CoA:D-glucosamine-1-phosphate N-acetyltransferase | H(+) + CoA + N-acetyl-alpha-D-glucosamine 1-phosphate(2-) <=> acetyl-CoA(4-) + alpha-D-glucosamine 1-phosphate(1-) | intracellular | 2.3.1.157 | MMAR_4467 or MetaCyc_GJOB_4502_MONOMER | -
acetyl-CoA:D-glucosamine-6-phosphate N-acetyltransferase | H(+) + CoA + N-acetyl-D-glucosamine 6-phosphate <=> acetyl-CoA(4-) + 2-ammonio-2-deoxy-D-glucopyranose 6-phosphate(1-) | intracellular | 2.3.1.4 | MMAR_1190 | -
L-glutamine:D-fructose-6-phosphate isomerase (deaminating) | L-glutamine zwitterion + beta-D-fructofuranose 6-phosphate(2-) <=> 2-ammonio-2-deoxy-D-glucopyranose 6-phosphate(1-) + L-glutamate | intracellular | 2.6.1.16 | MMAR_1114 or MMAR_4302 or MetaCyc_GJOB_1118_MONOMER | -
N-Acetyl-D-glucosamine-6-phosphate amidohydrolase | H2O + N-acetyl-D-glucosamine 6-phosphate <=> acetate + 2-ammonio-2-deoxy-D-glucopyranose 6-phosphate(1-) | intracellular | 3.5.1.25 | MMAR_1190 or MetaCyc_GJOB_1196_MONOMER | -
D-Glucosamine 1-phosphate 1,6-phosphomutase | alpha-D-glucosamine 1-phosphate(1-) <=> 2-ammonio-2-deoxy-D-glucopyranose 6-phosphate(1-) | intracellular | 5.4.2.10, 5.4.2.2 | MMAR_1108 or MetaCyc_GJOB_1112_MONOMER | -
D-glucosamine-6-phosphate aminohydrolase (ketol isomerizing) | H2O + 2-ammonio-2-deoxy-D-glucopyranose 6-phosphate(1-) <=> NH4(+) + beta-D-fructofuranose 6-phosphate(2-) | intracellular | 3.5.99.6 | MMAR_4302 or MMAR_1114 | -
alpha-D-Glucose 6-phosphate ketol-isomerase | beta-D-fructofuranose 6-phosphate(2-) <=> alpha-D-glucose 6-phosphate(2-) | intracellular | 5.3.1.9 | MMAR_4557 or MetaCyc_GJOB_4593_MONOMER | -
ATP:alpha-D-glucose 6-phosphotransferase | H(+) + alpha-D-glucose 6-phosphate(2-) + ADP <=> ATP + alpha-D-glucose | intracellular | 2.7.1.1, 2.7.1.2 | MMAR_0987 or MMAR_2012 | -
Polyphosphate:D-glucose 6-phosphotransferase | an oligophosphate + alpha-D-glucose <=> an oligophosphate + alpha-D-glucose 6-phosphate(2-) | intracellular | 2.7.1.63 | MMAR_2012 or MMAR_0987 | -
ATP:D-fructose 6-phosphotransferase | H(+) + ADP + beta-D-fructofuranose 6-phosphate(2-) <=> beta-D-fructofuranose + ATP | intracellular | 2.7.1.1, 2.7.1.4 | MMAR_4574 or MetaCyc_GJOB_4609_MONOMER | -
UTP:alpha-D-galactose-1-phosphate uridylyltransferase | H(+) + diphosphate(3-) + UDP-alpha-D-galactose <=> H(+) + UTP (3-) + alpha-D-galactose 1-phosphate(2-) | intracellular | 2.7.7.10 | MMAR_0940 or MetaCyc_GJOB_940_MONOMER | -
ATP:D-galactose 1-phosphotransferase | H(+) + alpha-D-galactose 1-phosphate(2-) + ADP <=> ATP + D-galactopyranose | intracellular | 2.7.1.6 | MMAR_0941 | -
Phosphoenolpyruvate:UDP-N-acetyl-D-glucosamine 1-carboxyvinyl-transferase | UDP-N-acetyl-alpha-D-glucosamine(2-) + phosphoenolpyruvate <=> UDP-N-acetyl-3-O-(1-carboxylatovinyl)-alpha-D-glucosamine + phosphate | intracellular | 2.5.1.7 | MMAR_4083 or MetaCyc_GJOB_4113_MONOMER | -
UDP-N-acetylmuramate:NADP+ oxidoreductase | H(+) + NADH(2-) + UDP-N-acetyl-3-O-(1-carboxylatovinyl)-alpha-D-glucosamine <=> UDP-N-acetyl-alpha-D-muramate + NAD(+) | intracellular | 1.1.1.158 | MMAR_0808 | -
UDP-glucose:NAD+ 6-oxidoreductase | H2O + UDP-D-glucose(2-) + 2 NAD(+) <=> 3 H(+) + 2 NADH(2-) + UDP-alpha-D-glucuronate(3-) | intracellular | 1.1.1.22 | MMAR_0603 or MetaCyc_GJOB_604_MONOMER or MetaCyc_GJOB_2324_MONOMER | -
UDP-N-acetyl-D-mannosamine:NAD+ 1-oxidoreductase | H2O + 2 NAD(+) + UDP-N-acetyl-alpha-D-mannosamine <=> 3 H(+) + 2 NADH(2-) + UDP-N-acetyl-alpha-D-mannosaminouronate | intracellular | 1.1.1.336 | MMAR_2309 | -
CDP-4-dehydro-3,6-dideoxy-D-glucose:NAD+ 3-oxydoreductase | H(+) + NADH(2-) + CDP-4-dehydro-6-deoxy-D-glucose(2-) <=> CDP-4-dehydro-3,6-dideoxy-D-glucose(2-) + H2O + NAD(+) | intracellular | 1.17.1.1 | MMAR_0128 or MMAR_2335 | -
CDP-4-dehydro-3,6-dideoxy-D-glucose:NADP+ 3-oxydoreductase | H(+) + CDP-4-dehydro-6-deoxy-D-glucose(2-) + NADPH <=> CDP-4-dehydro-3,6-dideoxy-D-glucose(2-) + H2O + NADP(+) | intracellular | 1.17.1.1 | MMAR_0128 or MMAR_2335 | -
UDP-N-acetylmuramate:NADP+ oxidoreductase | H(+) + UDP-N-acetyl-3-O-(1-carboxylatovinyl)-alpha-D-glucosamine + NADPH <=> NADP(+) + UDP-N-acetyl-alpha-D-muramate | intracellular | 1.1.1.158 | MMAR_0808 or MetaCyc_GJOB_809_MONOMER | -
chitobiose N-acetylglucosaminohydrolase | N,N'-diacetylchitobiose + H2O <=> 2 N-acetyl-D-glucosamine | intracellular | 3.2.1.52 | MMAR_0499 | -
CDPglucose 4,6-hydro-lyase | CDP-4-dehydro-6-deoxy-D-glucose(2-) + H2O <=> CDP-D-glucose(2-) | intracellular | 4.2.1.45 | MMAR_2336 | -